(8E,10E)-dodeca-8,10-dienol biosynthesis in an organism or community that the file does not name
Subsystem of B_producta (DriesClose/Validation-PaRMMoSaHN), a genome-scale metabolic model of an organism or community that the file does not name. It holds 54 reactions and 4 genes.

1. Succinyl-CoA:acetyl-CoA C-acyltransferase, EC 2.3.1.9, 2.3.1.16
   CoA + 3-Oxoadipyl-CoA => Acetyl-CoA + Succinyl-CoA  (cytosol)
   Genes: OCPOBL_18985

2. acetyl-CoA:propanoyl-CoA 2-C-acetyltransferase, EC 2.3.1.9, 2.3.1.16
   Acetyl-CoA + Propionyl-CoA <=> CoA + 2-Methylacetoacetyl-CoA  (cytosol)
   Genes: OCPOBL_18985

3. butanoyl-CoA:acetyl-CoA C-butanoyltransferase, EC 2.3.1.9, 2.3.1.16
   Acetyl-CoA + Butyryl-CoA <=> CoA + 3-Oxohexanoyl-CoA  (cytosol)
   Genes: OCPOBL_18985

4. (S)-Hydroxyhexanoyl-CoA:NAD+ oxidoreductase, EC 1.1.1.35
   NAD + (S)-Hydroxyhexanoyl-CoA <=> H+ + NADH + 3-Oxohexanoyl-CoA  (cytosol)
   Genes: OCPOBL_18975

5. Octanoyl-CoA:acetyl-CoA C-acyltransferase, EC 2.3.1.9, 2.3.1.16
   Acetyl-CoA + Octanoyl-CoA <=> CoA + 3-Oxodecanoyl-CoA  (cytosol)
   Genes: OCPOBL_18985

6. (S)-Hydroxydecanoyl-CoA:NAD+ oxidoreductase, EC 1.1.1.35
   NAD + (S)-Hydroxydecanoyl-CoA <=> H+ + NADH + 3-Oxodecanoyl-CoA  (cytosol)
   Genes: OCPOBL_18975

7. myristoyl-CoA:acetylCoA C-myristoyltransferase, EC 2.3.1.9, 2.3.1.16
   Acetyl-CoA + Myristoyl-CoA <=> CoA + 3-Oxopalmitoyl-CoA  (cytosol)
   Genes: OCPOBL_18985

8. (S)-3-Hydroxyhexadecanoyl-CoA:NAD+ oxidoreductase, EC 1.1.1.35
   NAD + (S)-3-Hydroxyhexadecanoyl-CoA <=> H+ + NADH + 3-Oxopalmitoyl-CoA  (cytosol)
   Genes: OCPOBL_18975

9. Decanoyl-CoA:acetyl-CoA C-acyltransferase, EC 2.3.1.9, 2.3.1.16
   Acetyl-CoA + Decanoyl-CoA <=> CoA + 3-Oxododecanoyl-CoA  (cytosol)
   Genes: OCPOBL_18985

10. (S)-3-Hydroxydodecanoyl-CoA:NAD+ oxidoreductase, EC 1.1.1.35
   NAD + (S)-3-Hydroxydodecanoyl-CoA <=> H+ + NADH + 3-Oxododecanoyl-CoA  (cytosol)
   Genes: OCPOBL_18975

11. Hexanoyl-CoA:acetyl-CoA C-acyltransferase, EC 2.3.1.9, 2.3.1.16
   Acetyl-CoA + Hexanoyl-CoA <=> CoA + 3-Oxooctanoyl-CoA  (cytosol)
   Genes: OCPOBL_18985

12. (S)-Hydroxyoctanoyl-CoA:NAD+ oxidoreductase, EC 1.1.1.35
   NAD + (S)-Hydroxyoctanoyl-CoA <=> H+ + NADH + 3-Oxooctanoyl-CoA  (cytosol)
   Genes: OCPOBL_18975

13. rxn03796, EC 2.3.1.9, 2.3.1.16
   CoA + Benzoyl acetyl-CoA <=> H+ + Acetyl-CoA + Benzoyl-CoA  (cytosol)
   Genes: OCPOBL_18985

14. Acyl-CoA:acetyl-CoA C-acyltransferase, EC 2.3.1.9, 2.3.1.16
   Acetyl-CoA + Acyl-CoA <=> CoA + 3-Oxoacyl-CoA  (cytosol)
   Genes: OCPOBL_18985

15. (3S)-3-Hydroxyacyl-CoA:NAD+ oxidoreductase, EC 1.1.1.35
   NAD + (S)-3-Hydroxyacyl-CoA <=> H+ + NADH + 3-Oxoacyl-CoA  (cytosol)
   Genes: OCPOBL_18975

16. Lauroyl-CoA:acetyl-CoA C-acyltransferase, EC 2.3.1.9, 2.3.1.16
   Acetyl-CoA + Lauroyl-CoA <=> CoA + 3-Oxotetradecanoyl-CoA  (cytosol)
   Genes: OCPOBL_18985

17. (S)-3-Hydroxytetradecanoyl-CoA:NAD+ oxidoreductase, EC 1.1.1.35
   H+ + NADH + 3-Oxotetradecanoyl-CoA => NAD + (S)-3-Hydroxytetradecanoyl-CoA  (cytosol)
   Genes: OCPOBL_18975

18. (S)-3-Hydroxytetradecanoyl-CoA hydro-lyase, EC 4.2.1.74
   (S)-3-Hydroxytetradecanoyl-CoA <=> H2O + (2E)-Tetradecenoyl-CoA  (cytosol)
   Genes: OCPOBL_18980

19. rxn07681, EC 2.3.1.9, 2.3.1.16
   Acetyl-CoA + OPC6-CoA <=> CoA + 3-Oxo-OPC8-CoA  (cytosol)
   Genes: OCPOBL_18985

20. rxn07680, EC 1.1.1.35
   NAD + 3-Hydroxy-OPC8-CoA <=> H+ + NADH + 3-Oxo-OPC8-CoA  (cytosol)
   Genes: OCPOBL_18975

21. rxn07685, EC 2.3.1.9, 2.3.1.16
   Acetyl-CoA + OPC4-CoA <=> CoA + 3-Oxo-OPC6-CoA  (cytosol)
   Genes: OCPOBL_18985

22. rxn07684, EC 1.1.1.35
   NAD + 3-Hydroxy-OPC6-CoA <=> H+ + NADH + 3-Oxo-OPC6-CoA  (cytosol)
   Genes: OCPOBL_18975

23. rxn07689, EC 2.3.1.9, 2.3.1.16
   Acetyl-CoA + (+)-7-Isojasmonic acid CoA <=> CoA + 3-Oxo-OPC4-CoA  (cytosol)
   Genes: OCPOBL_18985

24. rxn07688, EC 1.1.1.35
   NAD + 3-Hydroxy-OPC4-CoA <=> H+ + NADH + 3-Oxo-OPC4-CoA  (cytosol)
   Genes: OCPOBL_18975

25. rxn07727, EC 2.3.1.9, 2.3.1.16
   Acetyl-CoA + (4Z,7Z,10Z,13Z,16Z,19Z)-Docosahexaenoyl-CoA <=> CoA + (6Z,9Z,12Z,15Z,18Z,21Z)-3-Oxotetracosahexa-6,9,12,15,18,21-enoyl-CoA  (cytosol)
   Genes: OCPOBL_18985

26. rxn07726, EC 1.1.1.35, 1.1.1.211
   NAD + (6Z,9Z,12Z,15Z,18Z,21Z)-3-Hydroxytetracosahexa-6,9,12,15,18,21- enoyl-CoA <=> H+ + NADH + (6Z,9Z,12Z,15Z,18Z,21Z)-3-Oxotetracosahexa-6,9,12,15,18,21-enoyl-CoA  (cytosol)
   Genes: OCPOBL_18975

27. rxn07743, EC 2.3.1.9, 2.3.1.16
   Acetyl-CoA + (4Z,7Z,10Z,13Z,16Z)-Docosapentaenoyl-CoA <=> CoA + (6Z,9Z,12Z,15Z,18Z)-3-Oxotetracosapenta-6,9,12,15,18-enoyl-CoA  (cytosol)
   Genes: OCPOBL_18985

28. rxn07742, EC 1.1.1.35, 1.1.1.211
   NAD + (6Z,9Z,12Z,15Z,18Z)-3-Hydroxytetracosapenta-6,9,12,15,18-enoyl-CoA <=> H+ + NADH + (6Z,9Z,12Z,15Z,18Z)-3-Oxotetracosapenta-6,9,12,15,18-enoyl-CoA  (cytosol)
   Genes: OCPOBL_18975

29. 7-methyl-3-oxo-6-octenoyl-CoA:acetyl-CoA C-acyltransferase, EC 2.3.1.9, 2.3.1.16
   CoA + 7-Methyl-3-oxo-6-octenoyl-CoA <=> Acetyl-CoA + 5-Methylhex-4-enoyl-CoA  (cytosol)
   Genes: OCPOBL_18985

30. 3-methylcrotonyl-CoA:acetyl-CoA C-acyltransferase, EC 2.3.1.9, 2.3.1.16
   CoA + 5-Methyl-3-oxo-4-hexenoyl-CoA <=> H+ + Acetyl-CoA + Dimethylacryloyl-CoA  (cytosol)
   Genes: OCPOBL_18985

31. 3-Hydroxyisopentyl-CoA hydro-lyase, EC 4.2.1.17
   3-Hydroxyisovaleryl-CoA <=> H2O + H+ + Dimethylacryloyl-CoA  (cytosol)
   Genes: OCPOBL_18980

32. 3-Hydroxypropionyl-CoA hydro-lyase, EC 4.2.1.116
   3-Hydroxypropanoyl-CoA <=> H2O + Acrylyl-CoA  (cytosol)
   Genes: OCPOBL_18980

33. (S)-3-Hydroxydodecanoyl-CoA hydro-lyase, EC 4.2.1.74
   (S)-3-Hydroxydodecanoyl-CoA <=> H2O + (2E)-Dodecenoyl-CoA  (cytosol)
   Genes: OCPOBL_18980

34. (2S,3S)-3-Hydroxy-2-methylbutanoyl-CoA hydro-liase, EC 4.2.1.17
   2-methyl-3-hydroxy-butyryl-CoA <=> H2O + Tiglyl-CoA  (cytosol)
   Genes: OCPOBL_18980

35. Enoyl-CoA-hydratase-1, EC 4.2.1.17
   H2O + H+ + Tiglyl-CoA <=> 3-Hydroxy-2-methyl-butyryl-CoA  (cytosol)
   Genes: OCPOBL_18980

36. (S)-3-Hydroxyisobutyryl-CoA hydro-lyase, EC 4.2.1.17
   H2O + Methacrylyl-CoA <=> (S)-3-Hydroxyisobutyryl-CoA  (cytosol)
   Genes: OCPOBL_18980

37. (S)-3-Hydroxyhexadecanoyl-CoA hydro-lyase, EC 4.2.1.74
   (S)-3-Hydroxyhexadecanoyl-CoA <=> H2O + (2E)-Hexadecenoyl-CoA  (cytosol)
   Genes: OCPOBL_18980

38. (S)-Hydroxydecanoyl-CoA hydro-lyase, EC 4.2.1.74
   (S)-Hydroxydecanoyl-CoA <=> H2O + (2E)-Decenoyl-CoA  (cytosol)
   Genes: OCPOBL_18980

39. (S)-Hydroxyoctanoyl-CoA hydro-lyase, EC 4.2.1.74
   (S)-Hydroxyoctanoyl-CoA <=> H2O + (2E)-Octenoyl-CoA  (cytosol)
   Genes: OCPOBL_18980

40. (S)-Hydroxyhexanoyl-CoA hydro-lyase, EC 4.2.1.74
   (S)-Hydroxyhexanoyl-CoA <=> H2O + (2E)-Hexenoyl-CoA  (cytosol)
   Genes: OCPOBL_18980

41. Hexanoyl-CoA:(acceptor) 2,3-oxidoreductase, EC 1.3.8.1
   H+ + FAD + Hexanoyl-CoA <=> FADH2 + (2E)-Hexenoyl-CoA  (cytosol)
   Genes: OCPOBL_18970

42. acetyl-CoA C-acyltransferase, putative / 3-ketoacyl-CoA thiolase, putative, EC 2.3.1.9, 2.3.1.16
   CoA + 3alpha,7alpha-Dihydroxy-5beta-24-oxocholestanoyl-CoA => Propionyl-CoA + Chenodeoxyglycocholoyl-CoA  (cytosol)
   Genes: OCPOBL_18985

43. cis-2-Methyl-5-isopropylhexa-2,5-dienoyl-CoA hydro-lyase, EC 4.2.1.17
   H2O + cis-2-Methyl-5-isopropylhexa-2,5-dienoyl-CoA <=> 3-Hydroxy-2,6-dimethyl-5-methylene-heptanoyl-CoA  (cytosol)
   Genes: OCPOBL_18980

44. trans-2-Methyl-5-isopropylhexa-2,5-dienoyl-CoA hydro-lyase, EC 4.2.1.17
   H2O + trans-2-Methyl-5-isopropylhexa-2,5-dienoyl-CoA <=> 3-Hydroxy-2,6-dimethyl-5-methylene-heptanoyl-CoA  (cytosol)
   Genes: OCPOBL_18980

45. (3S)-3-hydroxyacyl-CoA hydro-lyase, EC 4.2.1.17
   H2O + 5-Carboxy-2-pentenoyl-CoA <=> H+ + (3S)-3-Hydroxyadipyl-CoA  (cytosol)
   Genes: OCPOBL_18980

46. (3S)-3-Hydroxyacyl-CoA hydro-lyase, EC 4.2.1.74
   (S)-3-Hydroxyacyl-CoA <=> H2O + trans-2-Enoyl-CoA  (cytosol)
   Genes: OCPOBL_18980

47. (3R)-3-Hydroxyacyl-CoA hydro-lyase, EC 4.2.1.17
   (R)-3-Hydroxyacyl-CoA <=> H2O + cis-2,3-Dehydroacyl-CoA  (cytosol)
   Genes: OCPOBL_18980

48. rxn07679, EC 4.2.1.74
   3-Hydroxy-OPC8-CoA <=> H2O + trans-2-Enoyl-OPC8-CoA  (cytosol)
   Genes: OCPOBL_18980

49. rxn07683, EC 4.2.1.74
   3-Hydroxy-OPC6-CoA <=> H2O + trans-2-Enoyl-OPC6-CoA  (cytosol)
   Genes: OCPOBL_18980

50. rxn07687, EC 4.2.1.74
   3-Hydroxy-OPC4-CoA <=> H2O + trans-2-Enoyl-OPC4-CoA  (cytosol)
   Genes: OCPOBL_18980

51. 3-hydroxy-5-methylhex-4-enoyl-CoA hydro-lyase, EC 4.2.1.17
   H2O + (2E)-5-Methylhexa-2,4-dienoyl-CoA <=> 3-Hydroxy-5-methylhex-4-enoyl-CoA  (cytosol)
   Genes: OCPOBL_18980

52. 3-hydroxyacyl-CoA dehydratase (3-hydroxyoctadecanoyl-CoA), EC 4.2.1.17
   (S)-3-Hydroxyoctadecanoyl-CoA <=> H2O + (2E)-Octadecenoyl-CoA  (cytosol)
   Genes: OCPOBL_18980

53. 3-ketoacyl-CoA thiolase, EC 2.3.1.9, 2.3.1.16
   CoA + 3-Oxostearoyl-CoA => H+ + Acetyl-CoA + Palmitoyl-CoA  (cytosol)
   Genes: OCPOBL_18985

54. Enoyl-CoA hydratase, EC 4.2.1.17
   H2O + H+ + Methacrylyl-CoA <=> 3-Hydroxyisobutyryl-CoA  (cytosol)
   Genes: OCPOBL_18980

Genes: OCPOBL_18985, OCPOBL_18980, OCPOBL_18975, OCPOBL_18970